pyruvate fermentation to ethanol III in an organism or community that the file does not name
Subsystem of E_rectale_ATCC33656 (cumbof/muODE), a genome-scale metabolic model of an organism or community that the file does not name. It holds 19 reactions and 5 genes.

reaction | equation | compartment | EC | gene rule | PMID
Ethanol:NAD+ oxidoreductase | NAD + Ethanol <-> H+ + NADH + Acetaldehyde | cytosol | 1.1.1.1 | NC_012781_1_1973 or NC_012781_1_86 or NC_012781_1_946 | -
Glycerol:NAD+ oxidoreductase | NAD + Glycerol <-> H+ + NADH + D-Glyceraldehyde | cytosol | 1.1.1.21 | NC_012781_1_1973 or NC_012781_1_2208 or NC_012781_1_3064 or NC_012781_1_86 or NC_012781_1_946 | -
Retinol:NAD+ oxidoreductase | NAD + Retinol <-> H+ + NADH + Retinal | cytosol | 1.1.1.1 | NC_012781_1_1973 or NC_012781_1_86 or NC_012781_1_946 | -
(R)-Mevalonate:NAD+ oxidoreductase | NADH + Mevaldate -> NAD + Mevalonic acid | cytosol | 1.1.1.1 | NC_012781_1_1973 or NC_012781_1_86 or NC_012781_1_946 | -
Propane-1,3-diol:NAD+ 1-oxidoreductase | H+ + NADH + Propanal <-> NAD + Optal | cytosol | 1.1.1.1 | NC_012781_1_1973 or NC_012781_1_86 or NC_012781_1_946 | -
Phenylethylalcohol:NAD+ oxidoreductase | NAD + 2-phenylethanol <-> H+ + NADH + alpha-Tolualdehyde | cytosol | 1.1.1.1 | NC_012781_1_1973 or NC_012781_1_86 or NC_012781_1_946 | -
4-Hydroxyphenylethanol:NAD+ oxidoreductase | NAD + Tyrosol <-> H+ + NADH + 4-Hydroxyphenylacetaldehyde | cytosol | 1.1.1.1 | NC_012781_1_1973 or NC_012781_1_86 or NC_012781_1_946 | -
rxn03282 | NAD + 5beta-Cholestane-3alpha,7alpha,26-triol <-> H+ + NADH + 3alpha,7alpha-Dihydroxy-5beta-cholestan-26-al | cytosol | 1.1.1.1 | NC_012781_1_1973 or NC_012781_1_86 or NC_012781_1_946 | -
3,4-Dihydroxyphenylethyleneglycol:NAD+ oxidoreductase | NAD + 3,4-Dihydroxyphenylethyleneglycol <-> H+ + NADH + 3,4-Dihydroxymandelaldehyde | cytosol | 1.1.1.1 | NC_012781_1_1973 or NC_012781_1_86 or NC_012781_1_946 | -
3-Methylbutanol:NAD(P) oxidoreductase | NAD + Isoamyl alcohol <-> H+ + NADH + 3-Methylbutanal | cytosol | 1.1.1.1 | NC_012781_1_1973 or NC_012781_1_86 or NC_012781_1_946 | -
1-hydroxymethylnaphthalene:NAD+ oxidoreductase | NAD + 1-Naphthalenemethanol <-> H+ + NADH + 1-Naphthaldehyde | cytosol | 1.1.1.1 | NC_012781_1_1973 or NC_012781_1_86 or NC_012781_1_946 | -
(2-naphthyl)methanol:NAD+ oxidoreductase | NAD + (2-Naphthyl)methanol <-> H+ + NADH + 2-Naphthaldehyde | cytosol | 1.1.1.1 | NC_012781_1_1973 or NC_012781_1_86 or NC_012781_1_946 | -
Trichloroethanol:NAD+ oxidoreductase | H+ + NADH + Chloral hydrate -> H2O + NAD + Trichloroethanol | cytosol | 1.1.1.1 | NC_012781_1_1973 or NC_012781_1_86 or NC_012781_1_946 | -
pyruvate ferredoxin oxidoreductase | H+ + CO2 + Acetyl-CoA + 2 Reducedferredoxin <-> Pyruvate + CoA + 2 Oxidizedferredoxin | cytosol | 1.2.7.1 | - | -
alcophosphamide:NAD+ oxidoreductase | H+ + NADH + Aldophosphamide <-> NAD + Alcophosphamide | cytosol | 1.1.1.1 | NC_012781_1_1973 or NC_012781_1_86 or NC_012781_1_946 | -
2-phenyl-1,3-propanediol monocarbamate:NAD+ oxidoreductase | NAD + 2-Phenyl-1,3-propanediol monocarbamate <-> H+ + NADH + 3-Carbamoyl-2-phenylpropionaldehyde | cytosol | 1.1.1.1 | NC_012781_1_1973 or NC_012781_1_86 or NC_012781_1_946 | -
4-hydroxy-5-phenyltetrahydro-1,3-oxazin-2-one:NAD+ oxidoreductase | NAD + 4-Hydroxy-5-phenyltetrahydro-1,3-oxazin-2-one <-> H+ + NADH + 5-Phenyl-1,3-oxazinane-2,4-dione | cytosol | 1.1.1.1 | NC_012781_1_1973 or NC_012781_1_86 or NC_012781_1_946 | -
trans-3-Chloro-2-propene-1-ol:NAD+ oxidoreductase | NAD + trans-3-Chloro-2-propene-1-ol <-> H+ + NADH + 3-Chloroallyl aldehyde | cytosol | 1.1.1.1 | NC_012781_1_1973 or NC_012781_1_86 or NC_012781_1_946 | -
cis-3-Chloro-2-propene-1-ol:NAD+ oxidoreductase | NAD + cis-3-Chloro-2-propene-1-ol <-> H+ + NADH + cis-3-Chloroallyl aldehyde | cytosol | 1.1.1.1 | NC_012781_1_1973 or NC_012781_1_86 or NC_012781_1_946 | -

Genes: NC_012781_1_1973, NC_012781_1_86, NC_012781_1_946, NC_012781_1_2208, NC_012781_1_3064